Histidine metabolism in Streptococcus parauberis (strain KCTC 11537)
Subsystem of Path2Models BMID000000141597, a genome-scale metabolic model of Streptococcus parauberis (strain KCTC 11537). It holds 7 reactions and 10 genes.
The model assigns no subsystems; reactions are grouped by the KEGG pathway of their KEGG reaction, so a group may be only a fragment of its pathway. Arrows are two-way because the pipeline did not curate directions.

1. 4-imidazolone-5-propanoate amidohydrolase, EC 3.5.2.7
   H(+) + H2O + 4-Imidazolone-5-propanoate <=> H(+) + N-formimidoyl-L-glutamate(1-)  (intracellular)
   Genes: STP_0390 or MetaCyc_GHCN_423_MONOMER

2. N-Formimino-L-glutamate formiminohydrolase, EC 3.5.3.8
   H2O + N-formimidoyl-L-glutamate(1-) <=> formamide + L-glutamate  (intracellular)
   Genes: STP_0398 or STP_0392 or MetaCyc_GHCN_431_MONOMER

3. 5-Formiminotetrahydrofolate:L-glutamate N-formiminotransferase, EC 2.1.2.5, 4.3.1.4
   L-glutamate + 5-formimidoyltetrahydrofolate(2-) <=> N-formimidoyl-L-glutamate(1-) + (6S)-5,6,7,8-tetrahydrofolate  (intracellular)
   Genes: STP_0392 or STP_0398 or MetaCyc_GHCN_425_MONOMER

4. 4,5-Dihydro-4-oxo-5-imidazolepropanoate hydro-lyase, EC 4.2.1.49
   H(+) + 4-Imidazolone-5-propanoate <=> H(+) + H2O + trans-urocanate  (intracellular)
   Genes: STP_0391 or MetaCyc_GHCN_424_MONOMER

5. L-histidine ammonia-lyase (urocanate-forming), EC 4.3.1.3
   NH4(+) + trans-urocanate <=> L-histidine zwitterion  (intracellular)
   Genes: STP_0397 or MetaCyc_GHCN_430_MONOMER

6. R04282
   H(+) + H2O + 4-Imidazolone-5-propanoate <=> H(+) + formyl-isoglutamine  (intracellular)

7. R00270
   H(+) + H2O + 4-oxoglutaramate <=> H(+) + NH4(+) + 2-oxoglutarate  (intracellular)